ecHuman-GEM-integrated (HanhanXioyoge/ECOMAP): Transport (part 26 of 37)
Organism: Homo sapiens
7881 reactions and 648 genes.
The model file names no subsystems; reactions are grouped by the subsystem or pathway that their identifiers have in BiGG, VMH, KEGG or MetaCyc, so a group may be only a fragment of its pathway.

reaction | equation | compartment | EC | gene rule | PMID
MAR10167: Transport of Cis, Cis-11, 14-Eicosadienoyl Coenzyme A, Diffusion | Cis,Cis-11,14-Eicosadienoic Acid [cytosol] <-> Cis,Cis-11,14-Eicosadienoic Acid [extracellular] | several | - | - | -
MAR10169: Transport of Androsterone Sulfate | androsterone sulfate [cytosol] <-> androsterone sulfate [extracellular] | several | - | - | -
MAR10170: Transport of 5, 12, 20-Trihete, Active Transport | 5,12,20-TriHETE [cytosol] + ATP [cytosol] + H2O [cytosol] -> 5,12,20-TriHETE [extracellular] + ADP [cytosol] + H+ [cytosol] + Pi [cytosol] | several | - | - | -
MAR10172: Transport of Leukotriene B5, Active Transport | ATP [cytosol] + H2O [cytosol] + leukotriene B5 [cytosol] -> ADP [cytosol] + H+ [cytosol] + leukotriene B5 [extracellular] + Pi [cytosol] | several | - | - | -
MAR10175: Intracellular Transport of Cortisone | cortisone [endoplasmic reticulum] <-> cortisone [cytosol] | several | - | - | -
MAR10174: Extracellular Transport of Cortisone | cortisone [cytosol] <-> cortisone [extracellular] | several | - | - | -
MAR10355: Transport of N-Formimidoyl-L-Glutamate | N-formimino-L-glutamate [cytosol] <-> N-formimino-L-glutamate [extracellular] | several | - | - | -
MAR10356: Transport of Galactitol | galactitol [cytosol] <-> galactitol [extracellular] | several | - | - | -
MAR10368: Transport of Hexadecanediocacid by FATP | ATP [cytosol] + H2O [cytosol] + Hexadecanediocacid [cytosol] -> ADP [cytosol] + H+ [cytosol] + Pi [cytosol] + Hexadecanediocacid [extracellular] | several | - | - | -
MAR10369: Transport of Hexadecanediocacid by Diffusion | Hexadecanediocacid [cytosol] <-> Hexadecanediocacid [extracellular] | several | - | - | -
MAR10370: Transport of Homogentisate | homogentisate [cytosol] <-> homogentisate [extracellular] | several | - | - | -
MAR10372: Transport of Homocitrulline | Homocitrulline [cytosol] <-> Homocitrulline [extracellular] | several | - | - | -
MAR10376: Transport of Hexanoate, Peroxisome | hexanoyl-CoA [peroxisome] <-> hexanoyl-CoA [cytosol] | several | - | - | -
MAR00169 | hexanoyl-CoA [cytosol] <-> hexanoyl-CoA [mitochondria] | several | - | DBI | -
MAR10375: Transport of Hexanoate, Cytosol | hexanoyl-CoA [cytosol] <-> hexanoyl-CoA [extracellular] | several | - | - | -
MAR10380: Transport of W-Carboxy Leukotriene B4, Active Transport | 20-COOH-LTB4 [cytosol] + ATP [cytosol] + H2O [cytosol] -> 20-COOH-LTB4 [extracellular] + ADP [cytosol] + H+ [cytosol] + Pi [cytosol] | several | - | - | -
MAR10382: Transport of W-Hydroxyl Leukotriene B4, Intracellular Transport | 20-OH-LTB4 [endoplasmic reticulum] + ATP [endoplasmic reticulum] + H2O [endoplasmic reticulum] -> 20-OH-LTB4 [cytosol] + ADP [endoplasmic reticulum] + H+ [endoplasmic reticulum] + Pi [endoplasmic reticulum] | several | - | - | -
MAR10381: Transport of W-Hydroxyl Leukotriene B4, Active Transport | 20-OH-LTB4 [cytosol] + ATP [cytosol] + H2O [cytosol] -> 20-OH-LTB4 [extracellular] + ADP [cytosol] + H+ [cytosol] + Pi [cytosol] | several | - | - | -
MAR10386: Transport of Lathosterol, Energy Dependant | ATP [cytosol] + H2O [cytosol] + lathosterol [cytosol] -> ADP [cytosol] + H+ [cytosol] + lathosterol [extracellular] + Pi [cytosol] | several | - | - | -
MAR10387: Transport of Lathosterol, Diffusion | lathosterol [cytosol] <-> lathosterol [extracellular] | several | - | - | -
MAR10388: Transport of (R)-Mevalonate | (R)-mevalonate [cytosol] <-> (R)-mevalonate [extracellular] | several | - | - | -
MAR10391: Transport of N- (Omega)-Hydroxyarginine, Diffusion | N-(omega)-hydroxyarginine [cytosol] <-> N-(omega)-hydroxyarginine [extracellular] | several | - | - | -
MAR10393: Transport of Phenylacetate by Diffusion | phenylacetate [cytosol] <-> phenylacetate [extracellular] | several | - | - | -
MAR10394: Transport of Erythro-5-Hydroxy-L-Lysinium, Diffusion | L-hydroxylysine [cytosol] <-> L-hydroxylysine [extracellular] | several | - | - | -
MAR10396: Transport of O-Phospho-L-Serine, Diffusion | 3-phosphoserine [cytosol] <-> 3-phosphoserine [extracellular] | several | - | - | -
MAR10397: Transport of L-Saccharopinate, Intracellular | saccharopine [cytosol] <-> saccharopine [mitochondria] | several | - | - | -
MAR10398: Transport of L-Saccharopinate, Extracellular | saccharopine [cytosol] <-> saccharopine [extracellular] | several | - | - | -
MAR10401: Transport of Cis-5, 8-Tetradecadienoic Acid, Active Transport | ATP [cytosol] + H2O [cytosol] + Cia-5,8, Tetradecadienoic Acid [cytosol] -> ADP [cytosol] + H+ [cytosol] + Pi [cytosol] + Cia-5,8, Tetradecadienoic Acid [extracellular] | several | - | - | -
MAR10402: Transport of Cis-5, 8-Tetradecadienoic Acid, Diffusion | Cia-5,8, Tetradecadienoic Acid [cytosol] <-> Cia-5,8, Tetradecadienoic Acid [extracellular] | several | - | - | -
MAR10404: Transport of L-Threonate by Active Transport | ATP [cytosol] + H2O [cytosol] + threonate [cytosol] -> ADP [cytosol] + H+ [cytosol] + Pi [cytosol] + threonate [extracellular] | several | - | - | -
MAR10408: Transport of Urocanate | urocanate [cytosol] <-> urocanate [extracellular] | several | - | - | -
MAR10411: Transport of W-Hydroxyl Arachidonic Acid, Intracellular | 10-HETE [endoplasmic reticulum] + ATP [endoplasmic reticulum] + H2O [endoplasmic reticulum] -> 10-HETE [cytosol] + ADP [endoplasmic reticulum] + H+ [endoplasmic reticulum] + Pi [endoplasmic reticulum] | several | - | - | -
MAR10413: Transport of Acetyl Isoleucine, Intracellular | Acetyl Isoleucine (Chemspider Id: 9964364) [mitochondria] <-> Acetyl Isoleucine (Chemspider Id: 9964364) [cytosol] | several | - | - | -
MAR10414: Transport of Acetyl Isoleucine, Extracellular | Acetyl Isoleucine (Chemspider Id: 9964364) [cytosol] <-> Acetyl Isoleucine (Chemspider Id: 9964364) [extracellular] | several | - | - | -
MAR10417: Transport of Acetyl Leucine, Intracellular | N-Acetylleucine [mitochondria] <-> N-Acetylleucine [cytosol] | several | - | - | -
MAR10418: Transport of Acetyl Leucine, Extracellular | N-Acetylleucine [cytosol] <-> N-Acetylleucine [extracellular] | several | - | - | -
MAR10420: Transport of Acetyl Homoserine, Intracellular | Acetylhomoserine [mitochondria] <-> Acetylhomoserine [cytosol] | several | - | - | -
MAR10421: Transport of Acetyl Homoserine, Extracellular | Acetylhomoserine [cytosol] <-> Acetylhomoserine [extracellular] | several | - | - | -
MAR10423: Transport of Phenylacetylglycine, Extracellular | Phenylacetylglycine_phacgly [cytosol] <-> Phenylacetylglycine_phacgly [extracellular] | several | - | - | -
MAR10425: Transport of Estriol | ATP [cytosol] + estriol [cytosol] + H2O [cytosol] -> ADP [cytosol] + estriol [extracellular] + H+ [cytosol] + Pi [cytosol] | several | - | - | -
MAR10465: P-Cresol Uptake into the Liver | P-Cresol [extracellular] -> P-Cresol [cytosol] | several | - | - | -
MAR10481: Transport of Trehalose, Reversible | trehalose [extracellular] <-> trehalose [cytosol] | several | - | - | -
MAR10482: Transport of 16Alpha-Hydroxyestrone | 16alpha-hydroxyestrone [cytosol] <-> 16alpha-hydroxyestrone [extracellular] | several | - | - | -
MAR10484: Transport of Maltotetraose, Reversible | maltotetraose [extracellular] <-> maltotetraose [cytosol] | several | - | - | -
MAR10488: Transport of 6,7-Dihydrobiopterin | dihydrobiopterin [cytosol] <-> dihydrobiopterin [extracellular] | several | - | - | -
MAR11227: Transport of 1-Gamma-Linolenoyl-Cholesterol, Cholesterol-Ester (18:3, Delta 6, 9, 12) | 1-Gamma-Linolenoyl-Cholesterol, Cholesterol-Ester (18:3, Delta 6, 9, 12) [extracellular] <-> 1-Gamma-Linolenoyl-Cholesterol, Cholesterol-Ester (18:3, Delta 6, 9, 12) [cytosol] | several | - | - | -
MAR11282: Intracellular Transport of 1-Gamma-Linolenoyl-Cholesterol, Cholesterol-Ester (18:3, Delta 6, 9, 12) | 1-Gamma-Linolenoyl-Cholesterol, Cholesterol-Ester (18:3, Delta 6, 9, 12) [cytosol] <-> 1-Gamma-Linolenoyl-Cholesterol, Cholesterol-Ester (18:3, Delta 6, 9, 12) [lysosome] | several | - | - | -
MAR11228: Transport of 1-Gamma-Linolenoyl-Cholesterol, Cholesterol-Ester (18:2, Delta 9, 12) | 1-Linoleoyl-Cholesterol, Cholesterol-Ester (18:2, Delta 9, 12) [extracellular] <-> 1-Linoleoyl-Cholesterol, Cholesterol-Ester (18:2, Delta 9, 12) [cytosol] | several | - | - | -
MAR11283: Intracellular Transport of 1-Linoleoyl-Cholesterol, Cholesterol-Ester (18:2, Delta 9, 12) | 1-Linoleoyl-Cholesterol, Cholesterol-Ester (18:2, Delta 9, 12) [cytosol] <-> 1-Linoleoyl-Cholesterol, Cholesterol-Ester (18:2, Delta 9, 12) [lysosome] | several | - | - | -
MAR11229: Transport of 1-Vaccenoyl-Cholesterol, Cholesterol-Ester (18:1, Delta 11) | 1-Vaccenoyl-Cholesterol, Cholesterol-Ester (18:1, Delta 11) [extracellular] <-> 1-Vaccenoyl-Cholesterol, Cholesterol-Ester (18:1, Delta 11) [cytosol] | several | - | - | -
MAR11284: Intracellular Transport of 1-Vaccenoyl-Cholesterol, Cholesterol-Ester (18:1, Delta 11) | 1-Vaccenoyl-Cholesterol, Cholesterol-Ester (18:1, Delta 11) [cytosol] <-> 1-Vaccenoyl-Cholesterol, Cholesterol-Ester (18:1, Delta 11) [lysosome] | several | - | - | -
MAR11230: Transport of 1-Timnodnoyl-Cholesterol, Cholesterol-Ester (20:5, Delta 5, 8, 11, 14, 17) | 1-Timnodnoyl-Cholesterol, Cholesterol-Ester (20:5, Delta 5,8,11,14,17) [extracellular] <-> 1-Timnodnoyl-Cholesterol, Cholesterol-Ester (20:5, Delta 5,8,11,14,17) [cytosol] | several | - | - | -
MAR11285: Intracellular Transport of 1-Timnodnoyl-Cholesterol, Cholesterol-Ester (20:5, Delta 5, 8, 11, 14, 17) | 1-Timnodnoyl-Cholesterol, Cholesterol-Ester (20:5, Delta 5,8,11,14,17) [cytosol] <-> 1-Timnodnoyl-Cholesterol, Cholesterol-Ester (20:5, Delta 5,8,11,14,17) [lysosome] | several | - | - | -
MAR11231: Transport of Cholesteryl Arachidonate, Cholesterol-Ester (20:4, Delta 5, 8, 11, 14) | Cholesteryl Arachidonate, Cholesterol-Ester (20:4, Delta 5,8,11,14) [extracellular] <-> Cholesteryl Arachidonate, Cholesterol-Ester (20:4, Delta 5,8,11,14) [cytosol] | several | - | - | -
MAR11286: Intracellular Transport of Cholesteryl Arachidonate, Cholesterol-Ester (20:4, Delta 5, 8, 11, 14) | Cholesteryl Arachidonate, Cholesterol-Ester (20:4, Delta 5,8,11,14) [cytosol] <-> Cholesteryl Arachidonate, Cholesterol-Ester (20:4, Delta 5,8,11,14) [lysosome] | several | - | - | -
MAR11232: Transport of Cholesteryl Docosahexanoate, Cholesterol-Ester (22:6, Delta 4, 7, 10, 13, 16, 19) | Cholesteryl Docosahexanoate, Cholesterol-Ester (22:6, Delta 4,7,10,13,16,19) [extracellular] <-> Cholesteryl Docosahexanoate, Cholesterol-Ester (22:6, Delta 4,7,10,13,16,19) [cytosol] | several | - | - | -
MAR11287: Intracellular Transport of Cholesteryl Docosahexanoate, Cholesterol-Ester (22:6, Delta 4, 7, 10, 13, 16, 19) | Cholesteryl Docosahexanoate, Cholesterol-Ester (22:6, Delta 4,7,10,13,16,19) [cytosol] <-> Cholesteryl Docosahexanoate, Cholesterol-Ester (22:6, Delta 4,7,10,13,16,19) [lysosome] | several | - | - | -
MAR11237: Transport of 3-Hydroxy Butyryl Carnitine | 3-Hydroxy Butyryl Carnitine [extracellular] <-> 3-Hydroxy Butyryl Carnitine [cytosol] | several | - | - | -
MAR11238: Transport of 3-Hydroxydodecanoylcarnitine | 3-Hydroxydodecanoylcarnitine [extracellular] <-> 3-Hydroxydodecanoylcarnitine [cytosol] | several | - | - | -
MAR11239: Transport of 3-Hydroxydecanoylcarnitine | 3-Hydroxydecanoylcarnitine [extracellular] <-> 3-Hydroxydecanoylcarnitine [cytosol] | several | - | - | -
MAR11240: Transport of 3-Hydroxyhexadecenoylcarnitine | 3-Hydroxyhexadecenoylcarnitine [extracellular] <-> 3-Hydroxyhexadecenoylcarnitine [cytosol] | several | - | - | -
MAR11241: Transport of 3-Hydroxyhexadecanoylcarnitine | 3-Hydroxyhexadecanoylcarnitine [extracellular] <-> 3-Hydroxyhexadecanoylcarnitine [cytosol] | several | - | - | -
MAR11242: Transport of 3-Hydroxy-Isovaleryl Carnitine | 3-Hydroxy-Isovaleryl Carnitine [extracellular] <-> 3-Hydroxy-Isovaleryl Carnitine [cytosol] | several | - | - | -
MAR11243: Transport of 3-Hydroxyoctadecadienoylcarnitine | 3-Hydroxyoctadecadienoylcarnitine [extracellular] <-> 3-Hydroxyoctadecadienoylcarnitine [cytosol] | several | - | - | -
MAR11244: Transport of 3-Hydroxyoctadecanoyl Carnitine | 3-Hydroxyoctadecanoyl Carnitine [extracellular] <-> 3-Hydroxyoctadecanoyl Carnitine [cytosol] | several | - | - | -
MAR11246: Transport of 3-Hydroxy-Tetradecanoyl Carnitine | 3-Hydroxy-Tetradecanoyl Carnitine [extracellular] <-> 3-Hydroxy-Tetradecanoyl Carnitine [cytosol] | several | - | - | -
MAR11247: Transport of 3-Hydroxy Tetradecenoyl-7-Carnitine | 3-Hydroxy Tetradecenoyl-7-Carnitine [extracellular] <-> 3-Hydroxy Tetradecenoyl-7-Carnitine [cytosol] | several | - | - | -
MAR11248: Transport of 3-Hydroxy Trans7, 10-Hexadecadienoyl Carnitine | 3-Hydroxy Trans7,10-Hexadecadienoyl Carnitine [extracellular] <-> 3-Hydroxy Trans7,10-Hexadecadienoyl Carnitine [cytosol] | several | - | - | -
MAR11249: Transport of 3-Hydroxy Trans5, 8Tetradecadienoyl Carnitine | 3-Hydroxy Trans5,8Tetradecadienoyl Carnitine [extracellular] <-> 3-Hydroxy Trans5,8Tetradecadienoyl Carnitine [cytosol] | several | - | - | -
MAR11252: Transport of Decanoyl Carnitine | Decanoyl Carnitine [extracellular] <-> Decanoyl Carnitine [cytosol] | several | - | - | -
MAR11255: Transport of Hexadecanedioic Acid Mono-L-Carnitine Ester | Hexadecanedioic Acid Mono-L-Carnitine Ester [extracellular] <-> Hexadecanedioic Acid Mono-L-Carnitine Ester [cytosol] | several | - | - | -
MAR11256: Transport of Malonyl Carnitine | Malonyl Carnitine [extracellular] <-> Malonyl Carnitine [cytosol] | several | - | - | -
MAR11259: Transport of Tiglyl Carnitine | Tiglyl Carnitine [extracellular] <-> Tiglyl Carnitine [cytosol] | several | - | - | -
MAR11260: Transport of Glutaryl Carnitine | Glutaryl Carnitine [extracellular] <-> Glutaryl Carnitine [cytosol] | several | - | - | -
MAR11266: Transport of Lauroyl Carnitine | Lauroyl Carnitine [extracellular] <-> Lauroyl Carnitine [cytosol] | several | - | - | -
MAR11271: Transport of Isovaleryl Carnitine | Isovaleryl Carnitine [extracellular] <-> Isovaleryl Carnitine [cytosol] | several | - | - | -
MAR11278: Transport of Tetradecadienoyl Carnitine | Tetradecadienoyl Carnitine [extracellular] <-> Tetradecadienoyl Carnitine [cytosol] | several | - | - | -
MAR11288: Intracellular Transport for Benzoyl-Glycine | hippurate [mitochondria] <-> hippurate [cytosol] | several | - | - | -
MAR09930: Transport of Hippurate (Benzoylglycine), Extracellular | hippurate [cytosol] <-> hippurate [extracellular] | several | - | - | -
MAR11289: Transport of Phenylacetylglycine, Mitochondrial | phenylacetylglycine [mitochondria] <-> phenylacetylglycine [cytosol] | several | - | - | -
MAR08798: Transport of phenylacetylglycine | phenylacetylglycine [cytosol] <-> phenylacetylglycine [extracellular] | several | - | - | -
MAR11290: Transport of Hexanoate (N-C6:0), Mitochondrial | Hexanoate (N-C6:0) [mitochondria] <-> Hexanoate (N-C6:0) [cytosol] | several | - | - | -
MAR11291: Transport of Hexanoate (N-C6:0), Peroxisome | Hexanoate (N-C6:0) [peroxisome] <-> Hexanoate (N-C6:0) [cytosol] | several | - | - | -
MAR11292: Transport of Hexanoate (N-C6:0), Extracellular | Hexanoate (N-C6:0) [cytosol] <-> Hexanoate (N-C6:0) [extracellular] | several | - | - | -
MAR11300: Transport of Homocystine | L-Homocystine [cytosol] <-> L-Homocystine [extracellular] | several | - | - | -
MAR11306: 3-Methoxytyramine Secretion via Secretory Vesicle (ATP Driven) | 3 3-methoxytyramine [cytosol] + 2 ATP [cytosol] + 2 H2O [cytosol] -> 3 3-methoxytyramine [extracellular] + 2 ADP [cytosol] + 2 H+ [cytosol] + 2 Pi [cytosol] | several | - | - | -
MAR11313: Homocysteine Transport, Extracellular | homocysteine [extracellular] <-> homocysteine [cytosol] | several | - | - | -
MAR11318: Proton Diffusion | H+ [extracellular] <-> H+ [cytosol] | several | - | - | -
MAR11324: Core4 (Mucin O-Glycan) Export | core 4 [Golgi apparatus] -> core 4 [extracellular] | several | - | - | -
MAR11325: Core5 (Mucin O-Glycan) Export | core 5 [Golgi apparatus] -> core 5 [extracellular] | several | - | - | -
MAR11326: Core7 (Mucin O-Glycan) Export | core 7 [Golgi apparatus] -> core 7 [extracellular] | several | - | - | -
MAR11327: Core8 (Mucin O-Glycan) Export | core 8 [Golgi apparatus] -> core 8 [extracellular] | several | - | - | -
MAR11328: Dst_Antigen (Mucin O-Glycan) Export | disialyl-T antigen [Golgi apparatus] -> disialyl-T antigen [extracellular] | several | - | - | -
MAR11334: De-Fuc Form of Pa6 (W/O Peptide Linkage) Transport, Lysosome to Extracellular | de-Fuc form of PA6 (wo peptide linkage) [extracellular] <-> de-Fuc form of PA6 (wo peptide linkage) [cytosol] | several | - | - | -
MAR12126: Transport of De-Fuc Form of Pa6, Lysosomal | de-Fuc form of PA6 (wo peptide linkage) [cytosol] <-> de-Fuc form of PA6 (wo peptide linkage) [lysosome] | several | - | - | -
MAR11335: Stn_Antigen (Mucin O-Glycan) Export | sialyl-Tn antigen [Golgi apparatus] -> sialyl-Tn antigen [extracellular] | several | - | - | -
MAR11354: Transport of F1Alpha, Lysosomal | F1alpha [extracellular] <-> F1alpha [lysosome] | several | 6.2.1.2 | - | -
MAR08259 | F1alpha [Golgi apparatus] <-> F1alpha [lysosome] | several | - | - | -
MAR11355: Transport of F1Alpha, Golgi Apparatus | F1alpha [extracellular] <-> F1alpha [Golgi apparatus] | several | - | - | -
MAR11356: Transport of gncore  1, Golgi Apparatus | glcnac-alpha-1,4-core 1 [Golgi apparatus] <-> glcnac-alpha-1,4-core 1 [cytosol] | several | - | - | -
MAR11298: Extracellular Transport of gncore  1 | glcnac-alpha-1,4-core 1 [cytosol] <-> glcnac-alpha-1,4-core 1 [extracellular] | several | - | - | -
MAR11358: Transport of 3-Hydroxy-Isobutyrate, Mitochondrial | 3-hydroxyisobutyrate [mitochondria] -> 3-hydroxyisobutyrate [cytosol] | several | - | - | -
MAR09969: Transport of 3-Hydroxy-2-Methylpropanoate, Diffusion | 3-hydroxyisobutyrate [cytosol] <-> 3-hydroxyisobutyrate [extracellular] | several | 3.1.1.4 | - | -
MAR11359: Transport of 3-Hydroxypropionate, Mitochondrial | hydracrylate [cytosol] <-> hydracrylate [mitochondria] | several | - | - | -
MAR11360: Transport of N-Acetyl-L-Glutamate, Mitochondrial | N-acetyl-L-glutamate [cytosol] <-> N-acetyl-L-glutamate [mitochondria] | several | 6.2.1.2 | - | -
MAR11363: Transport of Phosphatidyl Glycerol Phosphate, Mitochondrial | PGP-CL pool [mitochondria] <-> PGP-CL pool [cytosol] | several | 6.2.1.2 | - | -
MAR11364: Transport of O-Methylhippurate, Extracellular | O-methylhippurate [cytosol] <-> O-methylhippurate [extracellular] | several | - | - | -
MAR11366: Transport of Prostaglandin E2, Endoplasmatic Reticulum | prostaglandin E2 [endoplasmic reticulum] <-> prostaglandin E2 [cytosol] | several | 6.2.1.2 | - | -
MAR08935 | ATP [cytosol] + H2O [cytosol] + prostaglandin E2 [cytosol] -> ADP [cytosol] + H+ [cytosol] + Pi [cytosol] + prostaglandin E2 [extracellular] | several | - | ABCC4 | -
MAR06246 | prostaglandin E2 [extracellular] -> prostaglandin E2 [cytosol] | several | - | SLC22A2 or SLC22A3 or SLCO2A1 or SLC22A1 or SLCO3A1 | -
MAR11367: Transport of Prostaglandin E2, Mitochondrial | prostaglandin E2 [mitochondria] <-> prostaglandin E2 [cytosol] | several | - | - | -
MAR11370: Transport of 5Alpha-Cholest-7-En-3Beta-Ol, Endoplasmatic Reticulum | lathosterol [cytosol] <-> lathosterol [endoplasmic reticulum] | several | - | - | -
MAR11371: Transport of Phosphatidylglycerol, Endoplasmatic Reticulum | PG-CL pool [mitochondria] <-> PG-CL pool [cytosol] | several | - | - | -
MAR01607: Phosphatidylglycerol Transport | PG-CL pool [extracellular] <-> PG-CL pool [cytosol] | several | 3.1.3.18 | - | -
MAR09897: Phosphatidylglycerol Transport by ABCa3 | ATP [cytosol] + H2O [cytosol] + PG-CL pool [cytosol] -> ADP [cytosol] + H+ [cytosol] + PG-CL pool [extracellular] + Pi [cytosol] | several | - | ABCA3 | -
MAR11372: Transport of Phosphorylase-Limit Dextrin | glycogenin [cytosol] <-> glycogenin [extracellular] | several | - | - | -
MAR11412: Transport of Glycylleucine by the Apical Pept1 Amino Acid Transporters | H+ [extracellular] + Glycylleucine [extracellular] -> H+ [cytosol] + Glycylleucine [cytosol] | several | - | SLC15A1 | -
MAR11444: Transport of 3-Methoxy-4-Hydroxymandelate, Mitochondrial | vanillylmandelate [mitochondria] -> vanillylmandelate [cytosol] | several | - | - | -
MAR11445: Transport 3-Methoxy-4-Hydroxymandelate, Extracellular | vanillylmandelate [cytosol] -> vanillylmandelate [extracellular] | several | - | - | -
MAR11447: Transport of Glyoxylate, Extracellular | glyoxalate [cytosol] -> glyoxalate [extracellular] | several | - | - | -
MAR11449: 2-Methylbutyrylglycine Transport, Mitochondrial | 2-methylbutyrylglycine [mitochondria] -> 2-methylbutyrylglycine [cytosol] | several | - | - | -
MAR11452: 3-Methyl-Crotonyl-Glycine Transport, Mitochondrial | 3-methylcrotonoylglycine [mitochondria] -> 3-methylcrotonoylglycine [cytosol] | several | - | - | -
MAR11455: Isovalerylglycine Transport, Mitochondrial | isovalerylglycine [mitochondria] -> isovalerylglycine [cytosol] | several | - | - | -
MAR11459: Transport of N-Acetyl-Tyrosine into Cytosol | N-Acetyl-Tyrosine [mitochondria] -> N-Acetyl-Tyrosine [cytosol] | several | - | - | -
MAR11460: Secretion of N-Acetyl-Tyrosine | N-Acetyl-Tyrosine [cytosol] -> N-Acetyl-Tyrosine [extracellular] | several | - | - | -
MAR11465: Transport of Succinylacetone | Succinylacetone [cytosol] -> Succinylacetone [extracellular] | several | - | - | -
MAR11471: Transport of Acetyl-Vanilalanine | N-Acetylvanilalanine [mitochondria] -> N-Acetylvanilalanine [cytosol] | several | - | - | -
MAR11472: Secretion of Acetyl-Vanilalanine | N-Acetylvanilalanine [cytosol] -> N-Acetylvanilalanine [extracellular] | several | - | - | -
MAR11473: Secretion of Vanil-Lactate | Vanil-Lactate [cytosol] -> Vanil-Lactate [extracellular] | several | - | - | -
MAR11477: Transport of 2-Hydroxy-3-Methyl-Valerate | 2-Hydroxy-3-Methyl-Valerate [cytosol] <-> 2-Hydroxy-3-Methyl-Valerate [extracellular] | several | - | - | -
MAR11480: Transport of 2-Hydroxy-Isovalerate | 2-Hydroxy-Isovalerate [cytosol] <-> 2-Hydroxy-Isovalerate [extracellular] | several | - | - | -
MAR11483: Transport of 2-Methyl-3-Hydroxy-Butyrate, Mitochondrial | 2-Methyl-3-Hydroxy-Butyrate [mitochondria] -> 2-Methyl-3-Hydroxy-Butyrate [cytosol] | several | - | - | -
MAR11484: Transport of 2-Methyl-3-Hydroxy-Butyrate, Extracellular | 2-Methyl-3-Hydroxy-Butyrate [cytosol] -> 2-Methyl-3-Hydroxy-Butyrate [extracellular] | several | - | - | -
MAR11488: Transport of 2-Methyl-3-Oxo-Valerate, Mitochondrial | 2-Methyl-3-Oxo-Valerate [mitochondria] -> 2-Methyl-3-Oxo-Valerate [cytosol] | several | - | - | -
MAR11490: Transport of 2-Methyl-3-Hydroxy-Valerate | 2-Methyl-3-Hydroxy-Valerate [cytosol] -> 2-Methyl-3-Hydroxy-Valerate [extracellular] | several | - | - | -
MAR11493: Transport of 3-Hydroxy-3-Methyl-Glutarate | 3-Hydroxy-3-Methyl-Glutarate [cytosol] -> 3-Hydroxy-3-Methyl-Glutarate [extracellular] | several | - | - | -
MAR11496: Transport of 3-Methyl-Glutaconate, Mitochondrial | 3-Methyl-Glutaconate [mitochondria] -> 3-Methyl-Glutaconate [cytosol] | several | - | - | -
MAR11497: Transport of 3-Methyl-Glutaconate, Extracellular | 3-Methyl-Glutaconate [cytosol] -> 3-Methyl-Glutaconate [extracellular] | several | - | - | -
MAR11500: Transport of 3-Methyl-Glutarate | 3-Methyl-Glutarate [cytosol] -> 3-Methyl-Glutarate [extracellular] | several | - | - | -
MAR11503: Transport of Propionyl-Glycine, Mitochondrial | Propionyl-Glycine [mitochondria] -> Propionyl-Glycine [cytosol] | several | - | - | -
MAR11504: Transport of Propionyl-Glycine, Extracellular | Propionyl-Glycine [cytosol] -> Propionyl-Glycine [extracellular] | several | - | - | -
MAR11507: Transport of Mevalonate-Lactone | Mevalonate-Lactone [cytosol] -> Mevalonate-Lactone [extracellular] | several | - | - | -
MAR11510: Transport of Tiglylglycine, Mitochondrial | Tiglyl Glycine [mitochondria] -> Tiglyl Glycine [cytosol] | several | - | - | -
MAR11511: Transport of Tiglylglycine, Extracellular | Tiglyl Glycine [cytosol] -> Tiglyl Glycine [extracellular] | several | - | - | -
MAR11516: Transport of 3-Hydroxy-Glutarate, Mitochondrial | 3-Hydroxy-Glutarate [mitochondria] -> 3-Hydroxy-Glutarate [cytosol] | several | - | - | -
MAR11522: Transport of Glutaconate, Mitochondrial | Glutaconate [mitochondria] -> Glutaconate [cytosol] | several | - | - | -
MAR11523: Transport of Glutaconate, Extracellular | Glutaconate [cytosol] -> Glutaconate [extracellular] | several | - | - | -
MAR11526: Transport of 3-Hydroxy-Isovalerate, Mitochondrial | 3-Hydroxyisovaleric Acid [mitochondria] -> 3-Hydroxyisovaleric Acid [cytosol] | several | - | - | -
MAR11527: Transport of 3-Hydroxy-Isovalerate, Extracellular | 3-Hydroxyisovaleric Acid [cytosol] -> 3-Hydroxyisovaleric Acid [extracellular] | several | - | - | -
MAR11531: Transport of 3-Hydroxy-Adipate, Peroxisomal | 3-Hydroxy-Adipate [peroxisome] -> 3-Hydroxy-Adipate [cytosol] | several | - | - | -
MAR11532: Transport of 3-Hydroxy-Adipate, Extracellular | 3-Hydroxy-Adipate [cytosol] -> 3-Hydroxy-Adipate [extracellular] | several | - | - | -
MAR11536: Transportof 3-Hydroxy-Sebacic Acid, Peroxisomal | 3-Hydroxy-Sebacic Acid [peroxisome] -> 3-Hydroxy-Sebacic Acid [cytosol] | several | - | - | -
MAR11537: Transport of 3-Hydroxy-Sebacic Acid, Extracellular | 3-Hydroxy-Sebacic Acid [cytosol] -> 3-Hydroxy-Sebacic Acid [extracellular] | several | 2.3.1.1 | - | -
MAR11541: Transport of 3-Hydoxy-Suberic Acid, Peroxisomal | 3-Hydoxy-Suberic Acid [peroxisome] -> 3-Hydoxy-Suberic Acid [cytosol] | several | - | - | -
MAR11542: Transport of 3-Hydoxy-Suberic Acid, Extracellular | 3-Hydoxy-Suberic Acid [cytosol] -> 3-Hydoxy-Suberic Acid [extracellular] | several | - | - | -
MAR11546: Transport of 5-Hydroxy-Hexanoate, Extracellular | 5-Hydroxyhexanoic Acid [cytosol] -> 5-Hydroxyhexanoic Acid [extracellular] | several | 2.6.1.2 | - | -
MAR11549: Transport of 7-Hydroxy-Octanoate, Extracellular | 7-Hydroxy-Octanoate [cytosol] -> 7-Hydroxy-Octanoate [extracellular] | several | - | - | -
MAR11553: Transport of Ethylmalonic Acid | Ethylmalonic Acid [cytosol] -> Ethylmalonic Acid [extracellular] | several | - | - | -
MAR11556: Transport of Hexanoyl-Glycine | Hexanoyl-Glycine [cytosol] -> Hexanoyl-Glycine [extracellular] | several | - | - | -
MAR11560: Transport of Methyl-Succinate | Methyl-Succinate [cytosol] -> Methyl-Succinate [extracellular] | several | - | - | -
MAR11563: Transport of Suberyl-Glycine | Suberyl-Glycine [cytosol] -> Suberyl-Glycine [extracellular] | several | - | - | -
MAR11566: Transport of 4-Hydroxy-Butyrate, Mitochondrial | 4-Hydroxy-Butyrate [mitochondria] -> 4-Hydroxy-Butyrate [cytosol] | several | - | - | -
MAR11567: Transport of 4-Hydroxy-Butyrate, Extracellular | 4-Hydroxy-Butyrate [cytosol] -> 4-Hydroxy-Butyrate [extracellular] | several | - | - | -
MAR11572_EXP_1: 1-Alkyl 2-Acylglycerol 3-Phosphocholine Transport | 1-alkyl-2-lysoglycerol-3-phosphocholine [cytosol] + ATP [cytosol] + H2O [cytosol] -> 1-alkyl-2-lysoglycerol-3-phosphocholine [extracellular] + ADP [cytosol] + H+ [cytosol] + Pi [cytosol] | several | 3.6.3.44, 3.6.3.1 | ABCB4 | -
MAR11572_EXP_2: 1-Alkyl 2-Acylglycerol 3-Phosphocholine Transport | 1-alkyl-2-lysoglycerol-3-phosphocholine [cytosol] + ATP [cytosol] + H2O [cytosol] -> 1-alkyl-2-lysoglycerol-3-phosphocholine [extracellular] + ADP [cytosol] + H+ [cytosol] + Pi [cytosol] | several | 3.6.3.44, 3.6.3.1 | ATP8B1 | -
MAR11572_EXP_3: 1-Alkyl 2-Acylglycerol 3-Phosphocholine Transport | 1-alkyl-2-lysoglycerol-3-phosphocholine [cytosol] + ATP [cytosol] + H2O [cytosol] -> 1-alkyl-2-lysoglycerol-3-phosphocholine [extracellular] + ADP [cytosol] + H+ [cytosol] + Pi [cytosol] | several | 3.6.3.44, 3.6.3.1 | ATP8B2 | -
MAR11572_EXP_4: 1-Alkyl 2-Acylglycerol 3-Phosphocholine Transport | 1-alkyl-2-lysoglycerol-3-phosphocholine [cytosol] + ATP [cytosol] + H2O [cytosol] -> 1-alkyl-2-lysoglycerol-3-phosphocholine [extracellular] + ADP [cytosol] + H+ [cytosol] + Pi [cytosol] | several | 3.6.3.44, 3.6.3.1 | ABCA1 | -
MAR11572_EXP_5: 1-Alkyl 2-Acylglycerol 3-Phosphocholine Transport | 1-alkyl-2-lysoglycerol-3-phosphocholine [cytosol] + ATP [cytosol] + H2O [cytosol] -> 1-alkyl-2-lysoglycerol-3-phosphocholine [extracellular] + ADP [cytosol] + H+ [cytosol] + Pi [cytosol] | several | 3.6.3.44, 3.6.3.1 | ATP10A | -
MAR11582_EXP_1: Transport of 1-Alkyl 2-Acteylglycerol 3-Phosphocholine | 2-acetyl-1-alkyl-sn-glycero-3-phosphocholine [cytosol] + ATP [cytosol] + H2O [cytosol] -> 2-acetyl-1-alkyl-sn-glycero-3-phosphocholine [extracellular] + ADP [cytosol] + H+ [cytosol] + Pi [cytosol] | several | 3.6.3.44, 3.6.3.1 | ABCB4 | -
MAR11582_EXP_2: Transport of 1-Alkyl 2-Acteylglycerol 3-Phosphocholine | 2-acetyl-1-alkyl-sn-glycero-3-phosphocholine [cytosol] + ATP [cytosol] + H2O [cytosol] -> 2-acetyl-1-alkyl-sn-glycero-3-phosphocholine [extracellular] + ADP [cytosol] + H+ [cytosol] + Pi [cytosol] | several | 3.6.3.44, 3.6.3.1 | ATP8B1 | -
MAR11582_EXP_3: Transport of 1-Alkyl 2-Acteylglycerol 3-Phosphocholine | 2-acetyl-1-alkyl-sn-glycero-3-phosphocholine [cytosol] + ATP [cytosol] + H2O [cytosol] -> 2-acetyl-1-alkyl-sn-glycero-3-phosphocholine [extracellular] + ADP [cytosol] + H+ [cytosol] + Pi [cytosol] | several | 3.6.3.44, 3.6.3.1 | ATP8B2 | -
MAR11582_EXP_4: Transport of 1-Alkyl 2-Acteylglycerol 3-Phosphocholine | 2-acetyl-1-alkyl-sn-glycero-3-phosphocholine [cytosol] + ATP [cytosol] + H2O [cytosol] -> 2-acetyl-1-alkyl-sn-glycero-3-phosphocholine [extracellular] + ADP [cytosol] + H+ [cytosol] + Pi [cytosol] | several | 3.6.3.44, 3.6.3.1 | ABCA1 | -
MAR11582_EXP_5: Transport of 1-Alkyl 2-Acteylglycerol 3-Phosphocholine | 2-acetyl-1-alkyl-sn-glycero-3-phosphocholine [cytosol] + ATP [cytosol] + H2O [cytosol] -> 2-acetyl-1-alkyl-sn-glycero-3-phosphocholine [extracellular] + ADP [cytosol] + H+ [cytosol] + Pi [cytosol] | several | 3.6.3.44, 3.6.3.1 | ATP10A | -
MAR11629: Transport of Sphingomyeline | SM pool [cytosol] -> SM pool [extracellular] | several | - | - | -
MAR11648_EXP_1: Extracellular Transport of Digalactosylceramidesulfate, Active Transport | ATP [cytosol] + digalactosylceramidesulfate [cytosol] + H2O [cytosol] -> ADP [cytosol] + digalactosylceramidesulfate [extracellular] + H+ [cytosol] + Pi [cytosol] | several | 3.6.3.44 | ABCB1 | -
MAR11648_EXP_2: Extracellular Transport of Digalactosylceramidesulfate, Active Transport | ATP [cytosol] + digalactosylceramidesulfate [cytosol] + H2O [cytosol] -> ADP [cytosol] + digalactosylceramidesulfate [extracellular] + H+ [cytosol] + Pi [cytosol] | several | 3.6.3.44 | ABCC1 | -
MAR11695_EXP_1: Extracellular Transport of Sphingomyeline, Active Transport | ATP [cytosol] + H2O [cytosol] + SM pool [cytosol] -> ADP [cytosol] + H+ [cytosol] + Pi [cytosol] + SM pool [extracellular] | several | 3.6.3.44 | ABCB1 | -
MAR11695_EXP_2: Extracellular Transport of Sphingomyeline, Active Transport | ATP [cytosol] + H2O [cytosol] + SM pool [cytosol] -> ADP [cytosol] + H+ [cytosol] + Pi [cytosol] + SM pool [extracellular] | several | 3.6.3.44 | ABCC1 | -
MAR11737: Transport of 7Z, 10Z-Hexadecadienoic Acid into Cytosol | H+ [inner mitochondria] + 7Z,10Z-Hexadecadienoic Acid [mitochondria] -> H+ [mitochondria] + 7Z,10Z-Hexadecadienoic Acid [cytosol] | several | - | UCP1 | -
MAR11738: Transport of 7Z, 10Z-Hexadecadienoic Acid into Extracellular Space | ATP [cytosol] + H2O [cytosol] + 7Z,10Z-Hexadecadienoic Acid [cytosol] -> ADP [cytosol] + H+ [cytosol] + Pi [cytosol] + 7Z,10Z-Hexadecadienoic Acid [extracellular] | several | - | - | -
MAR11741: Transport of 7, 10, 13-Hexadecatrienoic Acid into Cytosol | H+ [inner mitochondria] + (Z,Z,Z)-7,10,13-Hexadecatrienoic Acid [mitochondria] -> H+ [mitochondria] + (Z,Z,Z)-7,10,13-Hexadecatrienoic Acid [cytosol] | several | - | UCP1 | -
MAR11742: Transport of 7, 10, 13-Hexadecatrienoic Acid into Extracellular Space | ATP [cytosol] + H2O [cytosol] + (Z,Z,Z)-7,10,13-Hexadecatrienoic Acid [cytosol] -> ADP [cytosol] + H+ [cytosol] + Pi [cytosol] + (Z,Z,Z)-7,10,13-Hexadecatrienoic Acid [extracellular] | several | - | - | -
MAR11746: Transport of Trans-Delta-2-Heptadecanoic Acid, Mitochondrial | H+ [inner mitochondria] + Trans-Delta-2-Heptadecanoic Acid [mitochondria] -> H+ [mitochondria] + Trans-Delta-2-Heptadecanoic Acid [cytosol] | several | - | UCP1 | -
MAR11747: Transport of Trans-Delta-2-Heptadecanoic Acid, Extracellular | ATP [cytosol] + H2O [cytosol] + Trans-Delta-2-Heptadecanoic Acid [cytosol] -> ADP [cytosol] + H+ [cytosol] + Pi [cytosol] + Trans-Delta-2-Heptadecanoic Acid [extracellular] | several | - | - | -
MAR11750: Transport of Trans, Cis, Cis-2, 11, 14-Eicosatrienoic Acid | ATP [cytosol] + H2O [cytosol] + Trans,Cis,Cis-2,11,14-Eicosatrienoic Acid [cytosol] -> ADP [cytosol] + H+ [cytosol] + Pi [cytosol] + Trans,Cis,Cis-2,11,14-Eicosatrienoic Acid [extracellular] | several | - | - | -
MAR11753: Transport of 5, 8, 11, 14, 17-Eicosapentenoic Acid, Mitochondrial | H+ [inner mitochondria] + 5,8,11,14,17-Eicosapentenoic Acid [mitochondria] -> H+ [mitochondria] + 5,8,11,14,17-Eicosapentenoic Acid [cytosol] | several | - | UCP1 | -
MAR11754: Transport of 5, 8, 11, 14, 17-Eicosapentenoic Acid, Extracellular Space | ATP [cytosol] + H2O [cytosol] + 5,8,11,14,17-Eicosapentenoic Acid [cytosol] -> ADP [cytosol] + H+ [cytosol] + Pi [cytosol] + 5,8,11,14,17-Eicosapentenoic Acid [extracellular] | several | - | - | -
MAR11757: Transport of Androst-4-Ene-3, 17-Dione, Extracellular | 4-androstene-3,17-dione [cytosol] + ATP [cytosol] + H2O [cytosol] -> 4-androstene-3,17-dione [extracellular] + ADP [cytosol] + H+ [cytosol] + Pi [cytosol] | several | - | ABCB1 | -
MAR11761: Transport of 5Alpha-Androstane-3Alpha, 17Beta-Diol, Extracellular | 5alpha-androstane-3alpha,17beta-diol [cytosol] + ATP [cytosol] + H2O [cytosol] -> 5alpha-androstane-3alpha,17beta-diol [extracellular] + ADP [cytosol] + H+ [cytosol] + Pi [cytosol] | several | - | ABCB1 | -
MAR11762: Transport of 2-Hydroxyestradiol-17Beta, Extracellular | 2-hydroxyestradiol-17beta [cytosol] + ATP [cytosol] + H2O [cytosol] -> 2-hydroxyestradiol-17beta [extracellular] + ADP [cytosol] + H+ [cytosol] + Pi [cytosol] | several | - | ABCB1 | -
MAR11763: Transport of 2-Methoxyestrone, Extracellular | 2-methoxyestrone [cytosol] + ATP [cytosol] + H2O [cytosol] -> 2-methoxyestrone [extracellular] + ADP [cytosol] + H+ [cytosol] + Pi [cytosol] | several | - | ABCB1 | -
MAR11764: Transport of 2-Methoxyestradiol-17Beta, Extracellular | 2-methoxyestradiol-17beta [cytosol] + ATP [cytosol] + H2O [cytosol] -> 2-methoxyestradiol-17beta [extracellular] + ADP [cytosol] + H+ [cytosol] + Pi [cytosol] | several | - | ABCB1 | -
MAR11765: Transport of 21-Hydroxyallopregnanolone, Extracellular | 21-hydroxyallopregnanolone [cytosol] + ATP [cytosol] + H2O [cytosol] -> 21-hydroxyallopregnanolone [extracellular] + ADP [cytosol] + H+ [cytosol] + Pi [cytosol] | several | - | ABCB1 | -
MAR11766: Transport of 11-Deoxycortisol, Extracellular | 11-deoxycortisol [cytosol] + ATP [cytosol] + H2O [cytosol] -> 11-deoxycortisol [extracellular] + ADP [cytosol] + H+ [cytosol] + Pi [cytosol] | several | - | ABCB1 | -
MAR11767: Transport of 11-Deoxycorticosterone, Extracellular | 11-deoxycorticosterone [cytosol] + ATP [cytosol] + H2O [cytosol] -> 11-deoxycorticosterone [extracellular] + ADP [cytosol] + H+ [cytosol] + Pi [cytosol] | several | - | ABCB1 | -
MAR11768: Transport of Pregnenolone, Extracellular | ATP [cytosol] + H2O [cytosol] + pregnenolone [cytosol] -> ADP [cytosol] + H+ [cytosol] + Pi [cytosol] + pregnenolone [extracellular] | several | - | ABCB1 | -
MAR11769: Transport of Allopregnanolone, Extracellular | allopregnanolone [cytosol] + ATP [cytosol] + H2O [cytosol] -> ADP [cytosol] + allopregnanolone [extracellular] + H+ [cytosol] + Pi [cytosol] | several | - | ABCB1 | -
MAR11770: Transport of 17Alpha-Hydroxyprogesterone, Extracellular | 17alpha-hydroxyprogesterone [cytosol] + ATP [cytosol] + H2O [cytosol] -> 17alpha-hydroxyprogesterone [extracellular] + ADP [cytosol] + H+ [cytosol] + Pi [cytosol] | several | - | ABCB1 | -
MAR11771: Transport of 17Alpha-Hydroxypregnenolone, Extracellular | 17alpha-hydroxypregnenolone [cytosol] + ATP [cytosol] + H2O [cytosol] -> 17alpha-hydroxypregnenolone [extracellular] + ADP [cytosol] + H+ [cytosol] + Pi [cytosol] | several | - | ABCB1 | -
MAR11772: Transport of 5Alpha-Pregnane-3, 20-Dione, Extracellular | 5alpha-pregnane-3,20-dione [cytosol] + ATP [cytosol] + H2O [cytosol] -> 5alpha-pregnane-3,20-dione [extracellular] + ADP [cytosol] + H+ [cytosol] + Pi [cytosol] | several | - | ABCB1 | -
MAR11773: Transport of Pregnenolone Sulfate, Extracellular | ATP [cytosol] + H2O [cytosol] + pregnenolone sulfate [cytosol] -> ADP [cytosol] + H+ [cytosol] + Pi [cytosol] + pregnenolone sulfate [extracellular] | several | - | ABCB1 | -
MAR11774: Transport of 17Alpha-Hydroxypregnenolone Sulfate, Extracellular | 17alpha-hydroxypregnenolone sulfate [cytosol] + ATP [cytosol] + H2O [cytosol] -> 17alpha-hydroxypregnenolone sulfate [extracellular] + ADP [cytosol] + H+ [cytosol] + Pi [cytosol] | several | - | ABCB1 | -
MAR11778: Transport (ATP-Dependent) into Extracellular Space | 4-hydroxy-2-nonenal [cytosol] + ATP [cytosol] + H2O [cytosol] -> 4-hydroxy-2-nonenal [extracellular] + ADP [cytosol] + H+ [cytosol] + Pi [cytosol] | several | 3.6.3.44 | ABCC1 | -
MAR11779: Transport by Glut-5 Transporter into Extracellular Space | D-glucarate [extracellular] <-> D-glucarate [cytosol] | several | - | SLC2A5 | -
MAR11781: N (8)-Acetylspermidinium Transport, Cytosol | N8-acetylspermidine [cytosol] <-> N8-acetylspermidine [extracellular] | several | - | SLC22A1 | -
MAR11782: Facilitated Diffusion Through Uniport Oct1 into Extracellular Space | N-methylhistamine [cytosol] <-> N-methylhistamine [extracellular] | several | 3.6.3.44 | SLC22A3 | -
MAR11784: Facilitated Diffusion Through Uniport Oct2 into Extracellular Space | salsolinol [cytosol] <-> salsolinol [extracellular] | several | 3.6.3.44 | SLC22A2 | -